# Thiamine metabolism - Metamycoplasma hominis ATCC 27545
KEGG pathway mhom00730
Organism: Metamycoplasma hominis ATCC 27545 (Prokaryotes > Bacteria > Mycoplasmatota > Metamycoplasma)
Genes are placed on KEGG's reference pathway by orthology. The organism may not use every step.
Class: Metabolism > Metabolism of cofactors and vitamins

[Reactions]
Adenylyl-[sulfur-carrier protein] => Thiocarboxy-[sulfur-carrier protein]. [Enzyme]-S-sulfanylcysteine + Adenylyl-[sulfur-carrier protein] + Reduced acceptor <=> AMP + Thiocarboxy-[sulfur-carrier protein] + [Enzyme]-cysteine + Acceptor (R07461, EC 2.8.1.4). Catalysed by tRNA uracil 4-sulfurtransferase: thiI (MLBD4_02365).
Thiamin monophosphate => Thiamine. Thiamin monophosphate + H2O <=> Thiamine + Orthophosphate (R02135, EC 3.1.3.100). Catalysed by ribosome biogenesis GTPase / thiamine phosphate phosphatase: rsgA (MLBD4_02850).
Thiamin diphosphate => Thiamin monophosphate. Thiamin diphosphate + H2O <=> Thiamin monophosphate + Orthophosphate (R00615, EC 3.6.1.-). Catalysed by ribosome biogenesis GTPase / thiamine phosphate phosphatase: rsgA.
Thiamin diphosphate => Thiamin triphosphate. Thiamin diphosphate + ADP <=> Thiamin triphosphate + AMP (R11319, EC 2.7.4.3). Catalysed by adenylate kinase: adk (MLBD4_01645).
